Reactions with no subsystem in Lactiplantibacillus plantarum (part 1 of 2)
Subsystem of Lactobacillus plantarum strain Lp1612 (Tjmoutinho/Lactobacillus), a genome-scale metabolic model of Lactiplantibacillus plantarum. It holds 280 reactions and 245 genes.

- H2O + N-Acyl-L-aspartate ⇌ L-Aspartate + Carboxylic acid in the cytosol. N-Acyl-L-aspartate amidohydrolase (EC 3.5.1.15), encoded by 1590_._181_._peg_._2199.
- H2O + gly-asp-L ⇌ Glycine + L-Aspartate in the cytosol. aminopeptidase (EC 3.4.13.18), encoded by 1590_._181_._peg_._251 or 1590_._181_._peg_._1572.
- H2O + Gly-Phe ⇌ Glycine + L-Phenylalanine in the cytosol. Gly-Phe aminopeptidase (EC 3.4.11.2), encoded by 1590_._181_._peg_._251 or 1590_._181_._peg_._1572.
- H2O + L-alanylglycine ⇌ Glycine + L-Alanine in the cytosol. aminopeptidase (EC 3.4.13.18), encoded by 1590_._181_._peg_._251 or 1590_._181_._peg_._1572.
- H2O + Gly-Tyr ⇌ Glycine + L-Tyrosine in the cytosol. Gly-Try aminopeptidase (EC 3.4.11.2), encoded by 1590_._181_._peg_._251 or 1590_._181_._peg_._1572.
- H2O + Gly-Gln ⇌ Glycine + L-Glutamine in the cytosol. aminopeptidase (EC 3.4.13.18), encoded by 1590_._181_._peg_._251 or 1590_._181_._peg_._1572.
- H2O + Gly-Cys ⇌ Glycine + L-Cysteine in the cytosol. Gly-Cys aminopeptidase (EC 3.4.11.2), encoded by 1590_._181_._peg_._251 or 1590_._181_._peg_._1572.
- H2O + gly-glu-L ⇌ L-Glutamate + Glycine in the cytosol. methionyl aminopeptidase, encoded by 1590_._181_._peg_._251 or 1590_._181_._peg_._1572.
- ATP + L-Glutamate + 10-Formyltetrahydrofolate → ADP + Phosphate + H+ + 10-Formyl-THF-L-glutamate in the cytosol. 10-Formyltetrahydrofolate:L-glutamate ligase (ADP-forming) (EC 6.3.2.12, 6.3.2.17), encoded by (1590_._181_._peg_._2828 or 1590_._181_._peg_._771) and (1590_._181_._peg_._2828 or 1590_._181_._peg_._771).
- H2O + ala-L-glu-L ⇌ L-Glutamate + L-Alanine in the cytosol. methionyl aminopeptidase, encoded by 1590_._181_._peg_._251 or 1590_._181_._peg_._1572.
- 2-Oxoglutarate + 4-Hydroxy-L-glutamate ⇌ L-Glutamate + 4-Hydroxy-2-oxoglutarate in the cytosol. 4-Hydroxy-L-glutamate:2-oxoglutarate aminotransferase (EC 2.6.1.23), encoded by 1590_._181_._peg_._1009 or 1590_._181_._peg_._1443 or 1590_._181_._peg_._1713 or 1590_._181_._peg_._1715 or 1590_._181_._peg_._1806 or 1590_._181_._peg_._2256 or 1590_._181_._peg_._2257.
- ATP + L-Glutamate + H+ ⇌ ADP + L-Glutamyl 1-phosphate in the cytosol. ATP:L-glutamate 1-phosphotransferase (EC 2.7.2.13), encoded by 1590_._181_._peg_._2554.
- 41.2914 ATP + 0.00793966 NAD + 0.00793966 NADP + 0.00793966 CoA + 0.00793966 FAD + 0.00793966 Pyridoxal phosphate + 0.00793966 S-Adenosyl-L-methionine + 0.261005 L-Glutamate + 0.00793966 Heme + 0.00793966 Mn2+ + 0.409331 Glycine + 0.00793966 Zn2+ + 0.267561 L-Alanine + 0.0424026 GTP + 0.323695 L-Lysine + 0.148326 L-Aspartate + 0.00793966 GSH + 0.00793966 Sulfate + 0.193398 L-Arginine + 0.0261242 CTP + 0.261005 L-Glutamine + 0.216753 L-Serine + 0.00793966 TPP + 0.00793966 Cu2+ + 0.113498 L-Methionine + 0.0282247 UTP + 0.00793966 Ca2+ + 0.0544956 L-Tryptophan + 0.176189 L-Phenylalanine + 41.257 H+ + 0.11104 L-Tyrosine + 0.056954 L-Cysteine + 0.00793966 Tetrahydrofolate + 0.00793966 Cl- + 0.34746 L-Leucine + 0.0149317 dATP + 0.00793966 Putrescine + 0.0819482 L-Histidine + 0.161028 L-Proline + 0.148326 L-Asparagine + 0.00793966 Co2+ + 0.307716 L-Valine + 0.186842 L-Threonine + 0.00793966 Calomide + 0.00793966 10-Formyltetrahydrofolate + 0.00793966 K+ + 0.00793966 Riboflavin + 0.0119432 dGTP + 0.00793966 Mg + 0.00793966 Spermidine + 0.270429 L-Isoleucine + 0.00793966 5-Methyltetrahydrofolate + 0.0119432 dCTP + 0.0149317 TTP + 0.00793966 Siroheme + 0.00180606 Bactoprenyl diphosphate + 0.00793966 Fe2+ + 0.00793966 fe3 + 0.00180606 tcam + 0.00793966 ACP + 0.00793966 2-Demethylmenaquinone 8 + 0.00793966 Menaquinone 8 + 0.00858713 phosphatidylethanolamine dioctadecanoyl + 0.00858713 Phosphatidylglycerol dioctadecanoyl + 0.00793966 Ubiquinone-8 + 0.00180606 Peptidoglycan polymer (n subunits) + 0.00180606 glycerol teichoic acid (n=45), linked, unsubstituted + 0.00180606 glycerol teichoic acid (n=45), linked, D-ala substituted + 0.00180606 glycerol teichoic acid (n=45), linked, glucose substituted + 0.00858713 Diisoheptadecanoylphosphatidylethanolamine + 0.00858713 Dianteisoheptadecanoylphosphatidylethanolamine + 0.00858713 Diisoheptadecanoylphosphatidylglycerol + 0.00858713 Dianteisoheptadecanoylphosphatidylglycerol + 0.00180606 Stearoyllipoteichoic acid (n=24), linked, unsubstituted + 0.00180606 Isoheptadecanoyllipoteichoic acid (n=24), linked, unsubstituted + 0.00180606 Anteisoheptadecanoyllipoteichoic acid (n=24), linked, unsubstituted + 0.00180606 Stearoyllipoteichoic acid (n=24), linked, glucose substituted + 0.00180606 Isoheptadecanoyllipoteichoic acid (n=24), linked, glucose substituted + 0.00180606 Anteisoheptadecanoyllipoteichoic acid (n=24), linked, glucose substituted + 0.00180606 Stearoyllipoteichoic acid (n=24), linked, N-acetyl-D-glucosamine + 0.00180606 Isoheptadecanoyllipoteichoic acid (n=24), linked, N-acetyl-D-glucosamine + 0.00180606 Anteisoheptadecanoyllipoteichoic acid (n=24), linked, N-acetyl-D-glucosamine + 0.00180606 Stearoyllipoteichoic acid (n=24), linked, D-alanine substituted + 0.00180606 Isoheptadecanoyllipoteichoic acid (n=24), linked, D-alanine substituted + 0.00180606 Anteisoheptadecanoyllipoteichoic acid (n=24), linked, D-alanine substituted + 0.00858713 Stearoylcardiolipin (B. subtilis) + 0.00858713 Isoheptadecanoylcardiolipin (B. subtilis) + 0.00858713 Anteisoheptadecanoylcardiolipin (B. subtilis) + Protein biosynthesis + DNA replication + RNA transcription → 45.354 H2O + 41.257 ADP + 41.2491 Phosphate + 0.184896 PPi + 0.00793966 Dimethylbenzimidazole + 0.00793966 Cobinamide + Biomass + 0.00793966 apo-ACP + 0.00722423 Peptidoglycan polymer (n-1 subunits) in the cytosol. GramPositiveBiomass auto biomass, no gene assigned.
- Prenol-45n teichoic acid-glucose substituted + Peptidoglycan polymer (n-1 subunits) ⇌ H+ + Undecaprenylphosphate + glycerol teichoic acid (n=45), linked, glucose substituted in the cytosol. Teichoic acid (glucose substituted) export (EC 3.6.3.40), encoded by 1590_._181_._peg_._170 and 1590_._181_._peg_._171.
- Prenol-45n teichoic acid + Peptidoglycan polymer (n-1 subunits) ⇌ H+ + Undecaprenylphosphate + glycerol teichoic acid (n=45), linked, unsubstituted in the cytosol. Teichoic acid (unsubstituted) export (EC 3.6.3.40), encoded by 1590_._181_._peg_._170 and 1590_._181_._peg_._171.
- Prenol-45n teichoic acid-alanine substituted + Peptidoglycan polymer (n-1 subunits) ⇌ H+ + Undecaprenylphosphate + glycerol teichoic acid (n=45), linked, D-ala substituted in the cytosol. Teichoic acid (D-alanine substituted) export (EC 3.6.3.40), encoded by 1590_._181_._peg_._170 and 1590_._181_._peg_._171.
- Undecaprenyl-diphospho-N-acetylmuramoyl--N-acetylglucosamine-L-ala-D-glu-meso-2-6-diaminopimeloyl-D-ala-D-ala + Peptidoglycan polymer (n-1 subunits) ⇌ Bactoprenyl diphosphate + Peptidoglycan polymer (n subunits) in the cytosol. Peptidoglycan subunit synthesis, encoded by 1590_._181_._peg_._1431 or 1590_._181_._peg_._1710.
- H2O + ala-L-Thr-L ⇌ L-Alanine + L-Threonine in the cytosol. methionyl aminopeptidase, encoded by 1590_._181_._peg_._251 or 1590_._181_._peg_._1572.
- H2O + Ala-Gln ⇌ L-Alanine + L-Glutamine in the cytosol. aminopeptidase (EC 3.4.13.18), encoded by 1590_._181_._peg_._251 or 1590_._181_._peg_._1572.
- H2O + ala-L-asp-L ⇌ L-Alanine + L-Aspartate in the cytosol. aminopeptidase (EC 3.4.13.18), encoded by 1590_._181_._peg_._251 or 1590_._181_._peg_._1572.
- H2O + Ala-His ⇌ L-Alanine + L-Histidine in the cytosol. aminopeptidase (EC 3.4.13.18), encoded by 1590_._181_._peg_._251 or 1590_._181_._peg_._1572.
- H2O + H+ + met-L-ala-L ⇌ L-Alanine + L-Methionine in the cytosol. methionyl aminopeptidase, encoded by 1590_._181_._peg_._251 or 1590_._181_._peg_._1572.
- H2O + Gly-Met ⇌ Glycine + L-Methionine in the cytosol. aminopeptidase (EC 3.4.13.18), encoded by 1590_._181_._peg_._251 or 1590_._181_._peg_._1572.
- H2O + Gly-Leu ⇌ Glycine + L-Leucine in the cytosol. Gly-Leu aminopeptidase (EC 3.4.11.2), encoded by 1590_._181_._peg_._251 or 1590_._181_._peg_._1572.
- H2O + Glycodeoxycholate ⇌ Glycine + Deoxycholate in the cytosol. Glycodeoxycholate amidohydrolase (EC 3.5.1.24), encoded by 1590_._181_._peg_._1214.
- H2O + gly-asn-L ⇌ Glycine + L-Asparagine in the cytosol. methionyl aminopeptidase, encoded by 1590_._181_._peg_._251 or 1590_._181_._peg_._1572.
- H2O + Taurodeoxycholate ⇌ Taurine + Deoxycholate in the cytosol. Taurodeoxycholate amidohydrolase (EC 3.5.1.24), encoded by 1590_._181_._peg_._1214.
- H2O + 2 NAD + L-Histidinol ⇌ 2 NADH + 3 H+ + L-Histidine in the cytosol. L-Histidinol:NAD+ oxidoreductase (EC 1.1.1.23), encoded by 1590_._181_._peg_._2162.
- ATP + L-Tyrosine + L-Cysteine + 1-deoxy-D-xylulose5-phosphate → H2O + CO2 + PPi + AMP + L-Alanine + 2 H+ + 4-Methyl-5--2-phosphoethyl-thiazole + 4-Hydroxy-benzylalcohol in the cytosol. thiazole phosphate synthesis, encoded by 1590_._181_._peg_._2410.
- Succinate + H+ + Cystathionine ⇌ L-Cysteine + O-Succinyl-L-homoserine in the cytosol. O-Succinyl-L-homoserine succinate-lyase (adding cysteine) (EC 2.5.1.48), encoded by 1590_._181_._peg_._2219.
- H2O + O-Acylcarnitine ⇌ Carboxylic acid + H+ + Carnitine in the cytosol. O-Acylcarnitine acylhydrolase (EC 3.1.1.28), encoded by 1590_._181_._peg_._2373.
- H2O + Amide ⇌ NH3 + Carboxylic acid in the cytosol. rxn07056 (EC 3.5.1.1, 3.5.1.12, 3.5.1.19), encoded by 1590_._181_._peg_._2173 or 1590_._181_._peg_._423 or 1590_._181_._peg_._545 or 1590_._181_._peg_._672.
- 24 UDP-glucose + Palmitoyllipoteichoic acid (n=24), linked, unsubstituted ⇌ 24 UDP + Palmitoyllipoteichoic acid (n=24), linked, glucose substituted in the cytosol. palmitoyl-lipoteichoic acid synthesis (n=24), linked, glucose substituted (EC 2.4.1.52), encoded by 1590_._181_._peg_._1784 or 1590_._181_._peg_._1785 or 1590_._181_._peg_._1786 or 1590_._181_._peg_._1791.
- CoA + Myristoyl-ACP ⇌ Myristoyl-CoA + ACP in the cytosol. [Acyl-carrier-protein] acetyltransferase, encoded by 1590_._181_._peg_._1502.
- CoA + H+ + Octodecanoyl-ACP ⇌ strcoa + ACP in the cytosol. stearyl-ACP:[acyl-carrier-protein] transferase (EC 2.3.1.3), encoded by 1590_._181_._peg_._1502.
- CoA + 2 H+ + 13-methyl-tetra-decanoyl-ACP ⇌ fa3coa + ACP in the cytosol. 13-methyl-tetra-decanoyl-ACP:[acyl-carrier-protein] transferase (EC 2.3.1.0), encoded by 1590_._181_._peg_._1502.
- 2-Methylbutyryl-CoA + ACP ⇌ CoA + H+ + 2-methylbutyryl-ACP in the cytosol. 2-methylbutanoyl-CoA:[acyl-carrier-protein] transferase (EC 2.3.1.0), encoded by 1590_._181_._peg_._1502.
- Malonyl-acyl-carrierprotein- + 2-methylbutyryl-ACP → CO2 + ACP + 4-methyl-3-oxo-hexanoyl-ACP in the cytosol. 4-methyl-3-oxo-hexanoyl-ACP:malonyl-[acyl-carrier-protein] C-acyltransferase (decarboxylating) (EC 2.3.1.0), encoded by (1590_._181_._peg_._1504 or 1590_._181_._peg_._2675) and 1590_._181_._peg_._1500.
- Isobutyryl-CoA + ACP ⇌ CoA + H+ + isobutyryl-ACP in the cytosol. 2-methylpropionyl-CoA:[acyl-carrier-protein] transferase (EC 2.3.1.0), encoded by 1590_._181_._peg_._1502.
- Malonyl-acyl-carrierprotein- + isobutyryl-ACP → CO2 + ACP + 4-methyl-3-oxo-pentanoyl-ACP in the cytosol. 2-methylpropionyl-ACP:malonyl-[acyl-carrier-protein] C-acyltransferase (decarboxylating) (EC 2.3.1.0), encoded by (1590_._181_._peg_._1504 or 1590_._181_._peg_._2675) and 1590_._181_._peg_._1500.
- CoA + 2 H+ + 14-methyl-hexa-decanoyl-ACP ⇌ fa12coa + ACP in the cytosol. 14-methyl-hexa-decanoyl-ACP:[acyl-carrier-protein] transferase (EC 2.3.1.0), encoded by 1590_._181_._peg_._1502.
- fa12coa + 1-anteisoheptadecanoyl-sn-glycerol 3-phosphate → CoA + H+ + 1,2-dianteisoheptadecanoyl-sn-glycerol 3-phosphate in the cytosol. anteisoheptadecanoyl-1-acylglycerol-3-phosphate O-acyltransferase (EC 2.3.1.51), no gene assigned.
- CTP + 1,2-dianteisoheptadecanoyl-sn-glycerol 3-phosphate ⇌ PPi + H+ + CDP-1,2-dianteisoheptadecanoylglycerol in the cytosol. anteisoheptadecanoyl-phosphatidate cytidylyltransferase (EC 2.7.7.41), encoded by 1590_._181_._peg_._1172.
- Glycerol-3-phosphate + CDP-1,2-dianteisoheptadecanoylglycerol ⇌ CMP + Dianteisoheptadecanoylphosphatidylglycerophosphate in the cytosol. anteisoheptadecanoyl-CDPdiacylglycerol:sn-glycerol-3-phosphate 3-phosphatidyltransferase (EC 2.7.8.5), encoded by 1590_._181_._peg_._788.
- H2O + Dianteisoheptadecanoylphosphatidylglycerophosphate → Phosphate + H+ + Dianteisoheptadecanoylphosphatidylglycerol in the cytosol. anteisoheptadecanoyl-Phosphatidylglycerophosphate phosphohydrolase (EC 3.1.3.27), no gene assigned.
- 2 Dianteisoheptadecanoylphosphatidylglycerol → Glycerol + Anteisoheptadecanoylcardiolipin (B. subtilis) in the cytosol. anteisoheptadecanoyl-cardiolipin synthase, no gene assigned.
- H2O + Glycerophosphoglycerol ⇌ H+ + Glycerol-3-phosphate + Glycerol in the cytosol. Glycerophosphodiester phosphodiesterase (Glycerophosphoglycerol) (EC 3.1.4.46), encoded by 1590_._181_._peg_._1588 or 1590_._181_._peg_._1770 or 1590_._181_._peg_._2181.
- Glycerol-3-phosphate + CDP-1,2-diisopentadecanoylglycerol ⇌ CMP + Diisopentadecanoylphosphatidylglycerophosphate in the cytosol. isopentadecanoyl-CDPdiacylglycerol:sn-glycerol-3-phosphate 3-phosphatidyltransferase (EC 2.7.8.5), encoded by 1590_._181_._peg_._788.
- Glycerol-3-phosphate + CDP-1,2-dianteisopentadecanoylglycerol ⇌ CMP + Dianteisopentadecanoylphosphatidylglycerophosphate in the cytosol. anteisopentadecanoyl-CDPdiacylglycerol:sn-glycerol-3-phosphate 3-phosphatidyltransferase (EC 2.7.8.5), encoded by 1590_._181_._peg_._788.
- Glycerol-3-phosphate + CDP-1,2-dihexadecanoylglycerol ⇌ CMP + Phosphatidylglycerophosphate dihexadecanoyl in the cytosol. Phosphatidylglycerol synthase (n-C16:0) (EC 2.7.8.5), encoded by 1590_._181_._peg_._788.
- Glycerol-3-phosphate + CDP-1,2-dioctadec-11-enoylglycerol ⇌ CMP + Phosphatidylglycerophosphate dioctadec-11-enoyl in the cytosol. Phosphatidylglycerol synthase (n-C18:1) (EC 2.7.8.5), encoded by 1590_._181_._peg_._788.
- Glycerol-3-phosphate + CDP-1,2-diisohexadecanoylglycerol ⇌ CMP + Diisohexadecanoylphosphatidylglycerophosphate in the cytosol. isohexadecanoyl-CDPdiacylglycerol:sn-glycerol-3-phosphate 3-phosphatidyltransferase (EC 2.7.8.5), encoded by 1590_._181_._peg_._788.
- Glycerol-3-phosphate + CDP-1,2-dioctadecanoylglycerol ⇌ CMP + Phosphatidylglycerophosphate dioctadecanoyl in the cytosol. Phosphatidylglycerol synthase (n-C18:0) (EC 2.7.8.5), encoded by 1590_._181_._peg_._788.
- Glycerol-3-phosphate + CDP-1,2-ditetradec-7-enoylglycerol ⇌ CMP + Phosphatidylglycerophosphate ditetradec-7-enoyl in the cytosol. Phosphatidylglycerol synthase (n-C14:1) (EC 2.7.8.5), encoded by 1590_._181_._peg_._788.
- Glycerol-3-phosphate + CDP-1,2-ditetradecanoylglycerol ⇌ CMP + Phosphatidylglycerophosphate ditetradecanoyl in the cytosol. Phosphatidylglycerol synthase (n-C14:0) (EC 2.7.8.5), encoded by 1590_._181_._peg_._788.
- Glycerol-3-phosphate + CDP-1,2-diisoheptadecanoylglycerol ⇌ CMP + Diisoheptadecanoylphosphatidylglycerophosphate in the cytosol. isoheptadecanoyl-CDPdiacylglycerol:sn-glycerol-3-phosphate 3-phosphatidyltransferase (EC 2.7.8.5), encoded by 1590_._181_._peg_._788.
- H2O + Diisoheptadecanoylphosphatidylglycerophosphate → Phosphate + H+ + Diisoheptadecanoylphosphatidylglycerol in the cytosol. isoheptadecanoyl-Phosphatidylglycerophosphate phosphohydrolase (EC 3.1.3.27), no gene assigned.
- 2 Diisoheptadecanoylphosphatidylglycerol → Glycerol + Isoheptadecanoylcardiolipin (B. subtilis) in the cytosol. isoheptadecanoyl-cardiolipin synthase, no gene assigned.
- Glycerol-3-phosphate + CDP-1,2-diisotetradecanoylglycerol ⇌ CMP + Diisotetradecanoylphosphatidylglycerophosphate in the cytosol. isotetradecanoyl-CDPdiacylglycerol:sn-glycerol-3-phosphate 3-phosphatidyltransferase (EC 2.7.8.5), encoded by 1590_._181_._peg_._788.
- Glycerol-3-phosphate + CDP-1,2-didodecanoylglycerol ⇌ CMP + Phosphatidylglycerophosphate didodecanoyl in the cytosol. Phosphatidylglycerol synthase (n-C12:0) (EC 2.7.8.5), encoded by 1590_._181_._peg_._788.
- Glycerol-3-phosphate + CDP-1,2-dihexadec-9-enoylglycerol ⇌ CMP + Phosphatidylglycerophosphate dihexadec-9-enoyl in the cytosol. Phosphatidylglycerol synthase (n-C16:1) (EC 2.7.8.5), encoded by 1590_._181_._peg_._788.
- 2 H+ + Glycerol-3-phosphate + ocdca → H2O + 2-octadecanoyl-sn-glycerol 3-phosphate in the cytosol. Lysophospholipase L2 (2-acylglycerophosphotidate, n-C18:0) (EC 3.1.1.5), no gene assigned.
- H+ + ocdca + 2-octadecanoyl-sn-glycerol 3-phosphate → H2O + 1,2-dioctadecanoyl-sn-glycerol 3-phosphate in the cytosol. Phospholipase A1 (phosphatidate, n-C18:0) (periplasm) (EC 3.1.1.32), no gene assigned.
- CTP + 1,2-dioctadecanoyl-sn-glycerol 3-phosphate ⇌ PPi + H+ + CDP-1,2-dioctadecanoylglycerol in the cytosol. CDP-diacylglycerol synthetase (n-C18:0) (EC 2.7.7.41), encoded by 1590_._181_._peg_._1172.
- ADP + 1,2-dioctadecanoyl-sn-glycerol 3-phosphate → ATP + 1,2-Diacyl-sn-glycerol dioctadecanoyl in the cytosol. diacylglycerol kinase (n-C18:0) (EC 2.7.1.107), no gene assigned.
- UDP-glucose + 1,2-Diacyl-sn-glycerol dioctadecanoyl → UDP + Monoglucosyl-1,2 distearoylglycerol in the cytosol. stearoyl-UDP-glucosyltransferase (monoglucosyl), no gene assigned.
- UDP-glucose + Monoglucosyl-1,2 distearoylglycerol → UDP + Diglucosyl-1,2 distearoylglycerol in the cytosol. stearoyl-UDP-glucosyltransferase (diglucosyl), no gene assigned.
- 24 CDPglycerol + Diglucosyl-1,2 distearoylglycerol → 24 CMP + 24 H+ + Stearoyllipoteichoic acid (n=24), linked, unsubstituted in the cytosol. stearoyl-lipoteichoic acid synthesis (n=24), linked, unsubstituted (EC 2.7.8.12), no gene assigned.
- 24 UDP-glucose + Stearoyllipoteichoic acid (n=24), linked, unsubstituted ⇌ 24 UDP + Stearoyllipoteichoic acid (n=24), linked, glucose substituted in the cytosol. stearoyl-lipoteichoic acid synthesis (n=24), linked, glucose substituted (EC 2.4.1.52), encoded by 1590_._181_._peg_._1784 or 1590_._181_._peg_._1785 or 1590_._181_._peg_._1786 or 1590_._181_._peg_._1791.
- 24 ATP + 24 D-Alanine + Stearoyllipoteichoic acid (n=24), linked, unsubstituted → 24 PPi + 24 AMP + 48 H+ + Stearoyllipoteichoic acid (n=24), linked, D-alanine substituted in the cytosol. stearoyl-lipoteichoic acid synthesis (n=24), unlinked, D-alanine substituted, encoded by 1590_._181_._peg_._1202.
- 24 UDP-N-acetylglucosamine + Stearoyllipoteichoic acid (n=24), linked, unsubstituted → 24 UDP + Stearoyllipoteichoic acid (n=24), linked, N-acetyl-D-glucosamine in the cytosol. stearoyl-lipoteichoic acid synthesis (n=24), linked, N-acetylglucosamine substituted (EC 2.7.8.-), no gene assigned.
- Glycerol-3-phosphate + fa12coa → CoA + 1-anteisoheptadecanoyl-sn-glycerol 3-phosphate in the cytosol. anteisoheptadecanoyl-glycerol-3-phosphate O-acyltransferase (EC 2.3.1.15), no gene assigned.
- Glycerol-3-phosphate + fa11coa → CoA + 1-isoheptadecanoyl-sn-glycerol 3-phosphate in the cytosol. isoheptadecanoyl-glycerol-3-phosphate O-acyltransferase (EC 2.3.1.15), no gene assigned.
- fa11coa + 1-isoheptadecanoyl-sn-glycerol 3-phosphate → CoA + H+ + 1,2-diisoheptadecanoyl-sn-glycerol 3-phosphate in the cytosol. isoheptadecanoyl-1-acylglycerol-3-phosphate O-acyltransferase (EC 2.3.1.51), no gene assigned.
- CTP + 1,2-diisoheptadecanoyl-sn-glycerol 3-phosphate ⇌ PPi + H+ + CDP-1,2-diisoheptadecanoylglycerol in the cytosol. isoheptadecanoyl-phosphatidate cytidylyltransferase (EC 2.7.7.41), encoded by 1590_._181_._peg_._1172.
- L-Serine + CDP-1,2-diisoheptadecanoylglycerol → CMP + 2 H+ + Diisoheptadecanoylphosphatidylserine in the cytosol. isoheptadecanoyl-CDPdiacylglycerol-serine O-phosphatidyltransferase (EC 2.7.8.8), no gene assigned.
- 2 H+ + Diisoheptadecanoylphosphatidylserine → CO2 + Diisoheptadecanoylphosphatidylethanolamine in the cytosol. isoheptadecanoyl-phosphatidylserine decarboxylase (EC 4.1.1.65), no gene assigned.
- ADP + 1,2-diisoheptadecanoyl-sn-glycerol 3-phosphate → ATP + 1,2-Diisoheptadecanoyl-sn-glycerol in the cytosol. isoheptadecanoyl-Diacylglycerol kinase (EC 2.7.1.107), no gene assigned.
- UDP-glucose + 1,2-Diisoheptadecanoyl-sn-glycerol → UDP + Monoglucosyl-1,2 diisoheptadecanoylglycerol in the cytosol. isoheptadecanoyl-UDP-glucosyltransferase (monoglucosyl), no gene assigned.
- UDP-glucose + Monoglucosyl-1,2 diisoheptadecanoylglycerol → UDP + Diglucosyl-1,2 diisoheptadecanoylglycerol in the cytosol. isoheptadecanoyl-UDP-glucosyltransferase (diglucosyl), no gene assigned.
- 24 CDPglycerol + Diglucosyl-1,2 diisoheptadecanoylglycerol → 24 CMP + 24 H+ + Isoheptadecanoyllipoteichoic acid (n=24), linked, unsubstituted in the cytosol. isoheptadecanoyl-lipoteichoic acid synthesis (n=24), linked, unsubstituted (EC 2.7.8.12), no gene assigned.
- 24 UDP-glucose + Isoheptadecanoyllipoteichoic acid (n=24), linked, unsubstituted ⇌ 24 UDP + Isoheptadecanoyllipoteichoic acid (n=24), linked, glucose substituted in the cytosol. isoheptadecanoyl-lipoteichoic acid synthesis (n=24), linked, glucose substituted (EC 2.4.1.52), encoded by 1590_._181_._peg_._1784 or 1590_._181_._peg_._1785 or 1590_._181_._peg_._1786 or 1590_._181_._peg_._1791.
- 24 ATP + 24 D-Alanine + Isoheptadecanoyllipoteichoic acid (n=24), linked, unsubstituted → 24 PPi + 24 AMP + 48 H+ + Isoheptadecanoyllipoteichoic acid (n=24), linked, D-alanine substituted in the cytosol. isoheptadecanoyl-lipoteichoic acid synthesis (n=24), unlinked, D-alanine substituted, encoded by 1590_._181_._peg_._1202.
- 24 UDP-N-acetylglucosamine + Isoheptadecanoyllipoteichoic acid (n=24), linked, unsubstituted → 24 UDP + Isoheptadecanoyllipoteichoic acid (n=24), linked, N-acetyl-D-glucosamine in the cytosol. isoheptadecanoyl-lipoteichoic acid synthesis (n=24), linked, N-acetylglucosamine substituted (EC 2.7.8.-), no gene assigned.
- L-Serine + CDP-1,2-dianteisoheptadecanoylglycerol → CMP + 2 H+ + Dianteisoheptadecanoylphosphatidylserine in the cytosol. anteisoheptadecanoyl-CDPdiacylglycerol-serine O-phosphatidyltransferase (EC 2.7.8.8), no gene assigned.
- 2 H+ + Dianteisoheptadecanoylphosphatidylserine → CO2 + Dianteisoheptadecanoylphosphatidylethanolamine in the cytosol. anteisoheptadecanoyl-phosphatidylserine decarboxylase (EC 4.1.1.65), no gene assigned.
- ADP + 1,2-dianteisoheptadecanoyl-sn-glycerol 3-phosphate → ATP + 1,2-Dianteisoheptadecanoyl-sn-glycerol in the cytosol. anteisoheptadecanoyl-Diacylglycerol kinase (EC 2.7.1.107), no gene assigned.
- UDP-glucose + 1,2-Dianteisoheptadecanoyl-sn-glycerol → UDP + Monoglucosyl-1,2 dianteisoheptadecanoylglycerol in the cytosol. anteisoheptadecanoyl-UDP-glucosyltransferase (monoglucosyl), no gene assigned.
- UDP-glucose + Monoglucosyl-1,2 dianteisoheptadecanoylglycerol → UDP + Diglucosyl-1,2 dianteisoheptadecanoylglycerol in the cytosol. anteisoheptadecanoyl-UDP-glucosyltransferase (diglucosyl), no gene assigned.
- 24 CDPglycerol + Diglucosyl-1,2 dianteisoheptadecanoylglycerol → 24 CMP + 24 H+ + Anteisoheptadecanoyllipoteichoic acid (n=24), linked, unsubstituted in the cytosol. anteisoheptadecanoyl-lipoteichoic acid synthesis (n=24), linked, unsubstituted (EC 2.7.8.12), no gene assigned.
- 24 UDP-glucose + Anteisoheptadecanoyllipoteichoic acid (n=24), linked, unsubstituted ⇌ 24 UDP + Anteisoheptadecanoyllipoteichoic acid (n=24), linked, glucose substituted in the cytosol. anteisoheptadecanoyl-lipoteichoic acid synthesis (n=24), linked, glucose substituted (EC 2.4.1.52), encoded by 1590_._181_._peg_._1784 or 1590_._181_._peg_._1785 or 1590_._181_._peg_._1786 or 1590_._181_._peg_._1791.
- 24 ATP + 24 D-Alanine + Anteisoheptadecanoyllipoteichoic acid (n=24), linked, unsubstituted → 24 PPi + 24 AMP + 48 H+ + Anteisoheptadecanoyllipoteichoic acid (n=24), linked, D-alanine substituted in the cytosol. anteisoheptadecanoyl-lipoteichoic acid synthesis (n=24), unlinked, D-alanine substituted, encoded by 1590_._181_._peg_._1202.
- 24 UDP-N-acetylglucosamine + Anteisoheptadecanoyllipoteichoic acid (n=24), linked, unsubstituted → 24 UDP + Anteisoheptadecanoyllipoteichoic acid (n=24), linked, N-acetyl-D-glucosamine in the cytosol. anteisoheptadecanoyl-lipoteichoic acid synthesis (n=24), linked, N-acetylglucosamine substituted (EC 2.7.8.-), no gene assigned.
- CoA + 2 H+ + 12-methyl-tetra-decanoyl-ACP ⇌ fa4coa + ACP in the cytosol. 12-methyl-tetra-decanoyl-ACP:[acyl-carrier-protein] transferase (EC 2.3.1.0), encoded by 1590_._181_._peg_._1502.
- CoA + 2 H+ + 12-methyl-tridecanoyl-ACP ⇌ fa1coa + ACP in the cytosol. 12-methyl-tridecanoyl-ACP:[acyl-carrier-protein] transferase (EC 2.3.1.0), encoded by 1590_._181_._peg_._1502.
- CoA + 2 H+ + 15-methyl-hexa-decanoyl-ACP ⇌ fa11coa + ACP in the cytosol. 15-methyl-hexa-decanoyl-ACP:[acyl-carrier-protein] transferase (EC 2.3.1.0), encoded by 1590_._181_._peg_._1502.
- CoA + 2 H+ + 14-methyl-pentadecanoyl-ACP ⇌ fa6coa + ACP in the cytosol. 14-methyl-pentadecanoyl-ACP:[acyl-carrier-protein] transferase (EC 2.3.1.0), encoded by 1590_._181_._peg_._1502.
- Isovaleryl-CoA + ACP ⇌ CoA + H+ + isovaleryl-ACP in the cytosol. 3-methylbutanoyl-CoA:[acyl-carrier-protein] transferase (EC 2.3.1.0), encoded by 1590_._181_._peg_._1502.
- Malonyl-acyl-carrierprotein- + isovaleryl-ACP → CO2 + ACP + 5-methyl-3-oxo-hexanoyl-ACP in the cytosol. 3-methylbutanoyl-ACP:malonyl-[acyl-carrier-protein] C-acyltransferase (decarboxylating) (EC 2.3.1.0), encoded by (1590_._181_._peg_._1504 or 1590_._181_._peg_._2675) and 1590_._181_._peg_._1500.
- NADPH + H+ + 5-methyl-3-oxo-hexanoyl-ACP → NADP + 5-methyl-3-hydroxy-hexanoyl-ACP in the cytosol. 5-methyl-3-oxo-hexanoyl-ACP:NADP+ oxidoreductase (EC 1.1.1.0), no gene assigned.
- 5-methyl-3-hydroxy-hexanoyl-ACP → H2O + 5-methyl-trans-hex-2-enoyl-ACP in the cytosol. 5-methyl-3-hydroxy-hexanoyl-ACP hydro-lyase (EC 4.2.1.0), no gene assigned.
- NADH + H+ + 5-methyl-trans-hex-2-enoyl-ACP → NAD + 5-methyl-hexanoyl-ACP in the cytosol. 5-methyl-trans-hex-2-enoyl-ACP:NAD+ oxidoreductase (A-specific) (EC 1.3.1.0), encoded by 1590_._181_._peg_._1494.
- Malonyl-acyl-carrierprotein- + 5-methyl-hexanoyl-ACP → CO2 + ACP + 7-methyl-3-oxo-octanoyl-ACP in the cytosol. 5-methyl-hexanoyl-ACP:malonyl-[acyl-carrier-protein] C-acyltransferase (decarboxylating) (EC 2.3.1.0), encoded by (1590_._181_._peg_._1504 or 1590_._181_._peg_._2675) and 1590_._181_._peg_._1500.
- NADPH + H+ + 7-methyl-3-oxo-octanoyl-ACP → NADP + 7-methyl-3-hydroxy-octanoyl-ACP in the cytosol. 7-methyl-3-oxo-octanoyl-ACP:NADP+ oxidoreductase (EC 1.1.1.0), no gene assigned.
- 7-methyl-3-hydroxy-octanoyl-ACP → H2O + 7-methyl-trans-oct-2-enoyl-ACP in the cytosol. 7-methyl-3-hydroxy-octanoyl-ACP hydro-lyase (EC 4.2.1.0), no gene assigned.
- NADH + H+ + 7-methyl-trans-oct-2-enoyl-ACP → NAD + 7-methyl-octanoyl-ACP in the cytosol. 7-methyl-trans-oct-2-enoyl-ACP:NAD+ oxidoreductase (A-specific) (EC 1.3.1.0), encoded by 1590_._181_._peg_._1494.
- Malonyl-acyl-carrierprotein- + 7-methyl-octanoyl-ACP → CO2 + ACP + 9-methyl-3-oxo-decanoyl-ACP in the cytosol. 7-methyl-octanoyl-ACP:malonyl-[acyl-carrier-protein] C-acyltransferase (decarboxylating) (EC 2.3.1.0), encoded by (1590_._181_._peg_._1504 or 1590_._181_._peg_._2675) and 1590_._181_._peg_._1500.
- NADPH + H+ + 9-methyl-3-oxo-decanoyl-ACP → NADP + 9-methyl-3-hydroxy-decanoyl-ACP in the cytosol. 9-methyl-3-oxo-decanoyl-ACP:NADP+ oxidoreductase (EC 1.1.1.0), no gene assigned.
- 9-methyl-3-hydroxy-decanoyl-ACP → H2O + 9-methyl-trans-dec-2-enoyl-ACP in the cytosol. 9-methyl-3-hydroxy-decanoyl-ACP hydro-lyase (EC 4.2.1.0), no gene assigned.
- NADH + H+ + 9-methyl-trans-dec-2-enoyl-ACP → NAD + 9-methyl-decanoyl-ACP in the cytosol. 9-methyl-trans-dec-2-enoyl-ACP:NAD+ oxidoreductase (A-specific) (EC 1.3.1.0), encoded by 1590_._181_._peg_._1494.
- Malonyl-acyl-carrierprotein- + 9-methyl-decanoyl-ACP → CO2 + ACP + 11-methyl-3-oxo-dodecanoyl-ACP in the cytosol. 9-methyl-decanoyl-ACP:malonyl-[acyl-carrier-protein] C-acyltransferase (decarboxylating) (EC 2.3.1.0), encoded by (1590_._181_._peg_._1504 or 1590_._181_._peg_._2675) and 1590_._181_._peg_._1500.
- NADPH + H+ + 11-methyl-3-oxo-dodecanoyl-ACP → NADP + 11-methyl-3-hydroxy-dodecanoyl-ACP in the cytosol. 11-methyl-3-oxo-dodecanoyl-ACP:NADP+ oxidoreductase (EC 1.1.1.0), no gene assigned.
- 11-methyl-3-hydroxy-dodecanoyl-ACP → H2O + 11-methyl-trans-dodec-2-enoyl-ACP in the cytosol. 11-methyl-3-hydroxy-dodecanoyl-ACP hydro-lyase (EC 4.2.1.0), no gene assigned.
- NADH + H+ + 11-methyl-trans-dodec-2-enoyl-ACP → NAD + 11-methyl-dodecanoyl-ACP in the cytosol. 11-methyl-trans-dodec-2-enoyl-ACP:NAD+ oxidoreductase (A-specific) (EC 1.3.1.0), encoded by 1590_._181_._peg_._1494.
- Malonyl-acyl-carrierprotein- + 11-methyl-dodecanoyl-ACP → CO2 + ACP + 13-methyl-3-oxo-tetra-decanoyl-ACP in the cytosol. 11-methyl-dodecanoyl-ACP:malonyl-[acyl-carrier-protein] C-acyltransferase (decarboxylating) (EC 2.3.1.0), encoded by (1590_._181_._peg_._1504 or 1590_._181_._peg_._2675) and 1590_._181_._peg_._1500.
- NADPH + H+ + 13-methyl-3-oxo-tetra-decanoyl-ACP → NADP + 13-methyl-3-hydroxy-tetra-decanoyl-ACP in the cytosol. 13-methyl-3-oxo-tetra-decanoyl-ACP:NADP+ oxidoreductase (EC 1.1.1.0), no gene assigned.
- 13-methyl-3-hydroxy-tetra-decanoyl-ACP → H2O + 13-methyl-trans-tetra-dec-2-enoyl-ACP in the cytosol. 13-methyl-3-hydroxy-tetra-decanoyl-ACP hydro-lyase (EC 4.2.1.0), no gene assigned.
- NADH + H+ + 13-methyl-trans-tetra-dec-2-enoyl-ACP → NAD + 13-methyl-tetra-decanoyl-ACP in the cytosol. 13-methyl-trans-tetra-dec-2-enoyl-ACP:NAD+ oxidoreductase (A-specific) (EC 1.3.1.0), encoded by 1590_._181_._peg_._1494.
- Malonyl-acyl-carrierprotein- + 13-methyl-tetra-decanoyl-ACP → CO2 + ACP + 15-methyl-3-oxo-hexa-decanoyl-ACP in the cytosol. 13-methyl-tetra-decanoyl-ACP:malonyl-[acyl-carrier-protein] C-acyltransferase (decarboxylating) (EC 2.3.1.0), encoded by (1590_._181_._peg_._1504 or 1590_._181_._peg_._2675) and 1590_._181_._peg_._1500.
- NADPH + H+ + 15-methyl-3-oxo-hexa-decanoyl-ACP → NADP + 15-methyl-3-hydroxy-hexa-decanoyl-ACP in the cytosol. 15-methyl-3-oxo-hexa-decanoyl-ACP:NADP+ oxidoreductase (EC 1.1.1.0), no gene assigned.
- 15-methyl-3-hydroxy-hexa-decanoyl-ACP → H2O + 15-methyl-trans-hexa-dec-2-enoyl-ACP in the cytosol. 15-methyl-3-hydroxy-hexa-decanoyl-ACP hydro-lyase (EC 4.2.1.0), no gene assigned.
- NADH + H+ + 15-methyl-trans-hexa-dec-2-enoyl-ACP → NAD + 15-methyl-hexa-decanoyl-ACP in the cytosol. 15-methyl-trans-hexa-dec-2-enoyl-ACP:NAD+ oxidoreductase (A-specific) (EC 1.3.1.0), encoded by 1590_._181_._peg_._1494.
- NADPH + H+ + 4-methyl-3-oxo-hexanoyl-ACP → NADP + 4-methyl-3-hydroxy-hexanoyl-ACP in the cytosol. 4-methyl-3-oxo-hexanoyl-ACP:NADP+ oxidoreductase (EC 1.1.1.0), no gene assigned.
- 4-methyl-3-hydroxy-hexanoyl-ACP → H2O + 4-methyl-trans-hex-2-enoyl-ACP in the cytosol. 4-methyl-3-hydroxy-hexanoyl-ACP hydro-lyase (EC 4.2.1.0), no gene assigned.
- NADH + H+ + 4-methyl-trans-hex-2-enoyl-ACP → NAD + 4-methyl-hexanoyl-ACP in the cytosol. 4-methyl-trans-hex-2-enoyl-ACP:NAD+ oxidoreductase (A-specific) (EC 1.3.1.0), encoded by 1590_._181_._peg_._1494.
- Malonyl-acyl-carrierprotein- + 4-methyl-hexanoyl-ACP → CO2 + ACP + 6-methyl-3-oxo-octanoyl-ACP in the cytosol. 4-methyl-hexanoyl-ACP:malonyl-[acyl-carrier-protein] C-acyltransferase (decarboxylating) (EC 2.3.1.0), encoded by (1590_._181_._peg_._1504 or 1590_._181_._peg_._2675) and 1590_._181_._peg_._1500.
- NADPH + H+ + 6-methyl-3-oxo-octanoyl-ACP → NADP + 6-methyl-3-hydroxy-octanoyl-ACP in the cytosol. 6-methyl-3-oxo-octanoyl-ACP:NADP+ oxidoreductase (EC 1.1.1.0), no gene assigned.
- 6-methyl-3-hydroxy-octanoyl-ACP → H2O + 6-methyl-trans-oct-2-enoyl-ACP in the cytosol. 6-methyl-3-hydroxy-octanoyl-ACP hydro-lyase (EC 4.2.1.0), no gene assigned.
- NADH + H+ + 6-methyl-trans-oct-2-enoyl-ACP → NAD + 6-methyl-octanoyl-ACP in the cytosol. 6-methyl-trans-oct-2-enoyl-ACP:NAD+ oxidoreductase (A-specific) (EC 1.3.1.0), encoded by 1590_._181_._peg_._1494.
- Malonyl-acyl-carrierprotein- + 6-methyl-octanoyl-ACP → CO2 + ACP + 8-methyl-3-oxo-decanoyl-ACP in the cytosol. 6-methyl-octanoyl-ACP:malonyl-[acyl-carrier-protein] C-acyltransferase (decarboxylating) (EC 2.3.1.0), encoded by (1590_._181_._peg_._1504 or 1590_._181_._peg_._2675) and 1590_._181_._peg_._1500.
- NADPH + H+ + 8-methyl-3-oxo-decanoyl-ACP → NADP + 8-methyl-3-hydroxy-decanoyl-ACP in the cytosol. 8-methyl-3-oxo-decanoyl-ACP:NADP+ oxidoreductase (EC 1.1.1.0), no gene assigned.
- 8-methyl-3-hydroxy-decanoyl-ACP → H2O + 8-methyl-trans-dec-2-enoyl-ACP in the cytosol. 8-methyl-3-hydroxy-decanoyl-ACP hydro-lyase (EC 4.2.1.0), no gene assigned.
- NADH + H+ + 8-methyl-trans-dec-2-enoyl-ACP → NAD + 8-methyl-decanoyl-ACP in the cytosol. 8-methyl-trans-dec-2-enoyl-ACP:NAD+ oxidoreductase (A-specific) (EC 1.3.1.0), encoded by 1590_._181_._peg_._1494.
- Malonyl-acyl-carrierprotein- + 8-methyl-decanoyl-ACP → CO2 + ACP + 10-methyl-3-oxo-dodecanoyl-ACP in the cytosol. 8-methyl-decanoyl-ACP:malonyl-[acyl-carrier-protein] C-acyltransferase (decarboxylating) (EC 2.3.1.0), encoded by (1590_._181_._peg_._1504 or 1590_._181_._peg_._2675) and 1590_._181_._peg_._1500.
- NADPH + H+ + 10-methyl-3-oxo-dodecanoyl-ACP → NADP + 10-methyl-3-hydroxy-dodecanoyl-ACP in the cytosol. 10-methyl-3-oxo-dodecanoyl-ACP:NADP+ oxidoreductase (EC 1.1.1.0), no gene assigned.
- 10-methyl-3-hydroxy-dodecanoyl-ACP → H2O + 10-methyl-trans-dodec-2-enoyl-ACP in the cytosol. 10-methyl-3-hydroxy-dodecanoyl-ACP hydro-lyase (EC 4.2.1.0), no gene assigned.
- NADH + H+ + 10-methyl-trans-dodec-2-enoyl-ACP → NAD + 10-methyl-dodecanoyl-ACP in the cytosol. 10-methyl-trans-dodec-2-enoyl-ACP:NAD+ oxidoreductase (A-specific) (EC 1.3.1.0), encoded by 1590_._181_._peg_._1494.
- Malonyl-acyl-carrierprotein- + 10-methyl-dodecanoyl-ACP → CO2 + ACP + 12-methyl-3-oxo-tetra-decanoyl-ACP in the cytosol. 10-methyl-dodecanoyl-ACP:malonyl-[acyl-carrier-protein] C-acyltransferase (decarboxylating) (EC 2.3.1.0), encoded by (1590_._181_._peg_._1504 or 1590_._181_._peg_._2675) and 1590_._181_._peg_._1500.